Methane metabolism in Escherichia coli 042
Subsystem of Escherichia_31 (cgj-tang/MAMBO_MCMC_run), a genome-scale metabolic model of Escherichia coli 042. It holds 5 reactions and 10 genes.
The model file names no subsystems; reactions are grouped by the subsystem or pathway that their identifiers have in BiGG, VMH, KEGG or MetaCyc, so a group may be only a fragment of its pathway.

1. S-(hydroxymethyl)glutathione dehydrogenase, EC 1.-.-.-, 1.1.1.284
   NAD + S-(Hydroxymethyl)glutathione <-> NADH + H+ + S-Formylglutathione  (cytosol_0)
   Genes: fig|216592.3.peg.414

2. D arabino hex 3 ulose 6 phosphate isomerase, EC 5.3.1.27
   D-arabino-6-Phospho-hex-3-ulose <-> D-fructose-6-phosphate  (cytosol_0)
   Genes: fig|216592.3.peg.4021

3. ATP:D-fructose-6-phosphate 1-phosphotransferase, EC 2.7.1.11
   ATP + D-fructose-6-phosphate <-> ADP + H+ + D-fructose-1,6-bisphosphate  (cytosol_0)
   Genes: (fig|216592.3.peg.1963) or (fig|216592.3.peg.4452)

4. D-Fructose-1,6-bisphosphate 1-phosphohydrolase, EC 3.1.3.11
   H2O + D-fructose-1,6-bisphosphate -> Phosphate + D-fructose-6-phosphate  (cytosol_0)
   Genes: ((fig|216592.3.peg.3272) or (fig|216592.3.peg.4461)) or (fig|216592.3.peg.4894) or (fig|216592.3.peg.2364)

5. D fructose 1 6 bisphosphate D glyceraldehyde 3 phosphate lyase glycerone phosphate forming, EC 4.1.2.13
   D-fructose-1,6-bisphosphate <-> Glycerone-phosphate + Glyceraldehyde3-phosphate  (cytosol_0)
   Genes: (fig|216592.3.peg.3267) or (fig|216592.3.peg.2431)

Genes: fig|216592.3.peg.1963, fig|216592.3.peg.4452, fig|216592.3.peg.414, fig|216592.3.peg.3272, fig|216592.3.peg.4461, fig|216592.3.peg.4894, fig|216592.3.peg.2364, fig|216592.3.peg.3267, fig|216592.3.peg.2431, fig|216592.3.peg.4021